Alanine, aspartate and glutamate metabolism in endosymbiont of Acanthamoeba sp. UWC8
Subsystem of KBase model GCF_000730245.1, a genome-scale metabolic model of endosymbiont of Acanthamoeba sp. UWC8. It holds 12 reactions and 8 genes.
The model file names no subsystems; reactions are grouped by the subsystem or pathway that their identifiers have in BiGG, VMH, KEGG or MetaCyc, so a group may be only a fragment of its pathway.

1. L-Citrulline:L-aspartate ligase (AMP-forming), EC 6.3.4.5
   ATP + L-Aspartate + Citrulline -> PPi + AMP + 2 H+ + L-Argininosuccinate  (cytosol)

2. 2-(Nomega-L-arginino)succinate arginine-lyase (fumarate-forming), EC 4.3.2.1
   L-Argininosuccinate <-> L-Arginine + Fumarate  (cytosol)
   Genes: I862_RS06765

3. N-Carbamoyl-L-aspartate amidohydrolase, EC 3.5.1.7
   CO2 + NH3 + L-Aspartate -> H2O + 2 H+ + N-Carbamoyl-L-aspartate  (cytosol)

4. L-Aspartate:ammonia ligase (AMP-forming), EC 6.3.1.1, 6.3.5.4
   ATP + NH3 + L-Aspartate -> PPi + AMP + 2 H+ + L-Asparagine  (cytosol)

5. L-glutamine:D-fructose-6-phosphate isomerase (deaminating), EC 2.6.1.16
   L-Glutamine + D-fructose-6-phosphate <-> L-Glutamate + D-Glucosamine phosphate  (cytosol)
   Genes: I862_RS04170

6. L-Glutamate:NAD+ oxidoreductase (deaminating), EC 1.4.1.2, 1.4.1.3, 1.4.1.4
   H2O + NAD + L-Glutamate <-> NADH + NH3 + 2-Oxoglutarate + H+  (cytosol)
   Genes: I862_RS05185

7. L-Aspartate:2-oxoglutarate aminotransferase, EC 2.6.1.1
   2-Oxoglutarate + L-Aspartate <-> L-Glutamate + Oxaloacetate  (cytosol)
   Genes: I862_RS06305

8. L-Glutamate:ammonia ligase (ADP-forming), EC 6.3.1.2
   ATP + NH3 + L-Glutamate -> ADP + Phosphate + L-Glutamine + H+  (cytosol)
   Genes: I862_RS06830

9. L-Glutamine amidohydrolase, EC 3.5.1.2, 3.5.1.38, 6.3.5.4
   H2O + L-Glutamine -> NH3 + L-Glutamate  (cytosol)
   Genes: I862_RS06485

10. L-Glutamate:NADP+ oxidoreductase (transaminating), EC 1.4.1.13
   NADP + 2 L-Glutamate <-> NADPH + 2-Oxoglutarate + L-Glutamine + H+  (cytosol)
   Genes: I862_RS00045 and I862_RS03630

11. L-Alanine:2-oxoglutarate aminotransferase, EC 2.6.1.2
   Pyruvate + L-Glutamate -> 2-Oxoglutarate + L-Alanine  (cytosol)

12. L-glutamate 1-carboxy-lyase (4-aminobutanoate-forming), EC 4.1.1.15
   L-Glutamate + H+ -> CO2 + GABA  (cytosol)

Genes: I862_RS06765, I862_RS04170, I862_RS05185, I862_RS06830, I862_RS06485, I862_RS06305, I862_RS00045, I862_RS03630